Fatty acid biosynthesis in Homo sapiens
Subsystem of blankName (saracardoso/Metabolic_Models), a genome-scale metabolic model of Homo sapiens. It holds 62 reactions and 22 genes.

1. MAR00709, EC 3.1.2.2, 3.1.2.22
   H2O + palmitoyl-CoA → CoA + H+ + palmitate  (peroxisome)
   Genes: ACOT7 or ACOT2 or PPT1 or BAAT or ACOT4 or ACOT1 or ACOT6 or PPT2 or EGFL8
   Evidence: PMID 10092594, 6151837 Closed in the default model.

2. MAR02172, EC 3.1.2.14, 3.1.2.21
   dodecanoyl-[ACP] + H2O → [ACP] + H+ + lauric acid  (cytosol)
   Genes: OLAH or FASN Closed in the default model.

3. MAR02150, EC 2.3.1.85
   [ACP] + acetyl-CoA → acetyl-[ACP] + CoA  (cytosol)
   Genes: FASN
   Evidence: PMID 11750882, 4452359, 6137188, 7567999, 7834997, 8962082

4. MAR02151, EC 2.3.1.85, 2.3.1.39
   [ACP] + malonyl-CoA → CoA + malonyl-[ACP]  (cytosol)
   Genes: MCAT or FASN
   Evidence: PMID 11750882, 12882974, 4452359, 6137188, 7567999, 7834997, 8962082

5. 3-Oxoacyl-Acp Synthase, Mitochondrial Polyunsaturated Fatty Acid Biosynthesis (MAR02322), EC 2.3.1.85
   H+ + hexadecanoyl-[ACP] + malonyl-[ACP] → [ACP] + CO2 + 3-Oxostearoyl-ACP  (cytosol)
   Genes: OXSM
   Evidence: PMID 11750882, 4452359, 6137188, 7567999, 7834997, 8962082

6. Fatty Acid Synthase Polyunsaturated Fatty Acid Biosynthesis (MAR02323), EC 2.3.1.85
   H+ + NADPH + 3-Oxostearoyl-ACP → NADP+ + 3-Hydroxystearoyl-ACP  (cytosol)
   Genes: FASN
   Evidence: PMID 11750882, 4452359, 6137188, 7567999, 7834997, 8962082

7. Fatty Acid Synthase Polyunsaturated Fatty Acid Biosynthesis (MAR02325), EC 2.3.1.85
   3-Hydroxystearoyl-ACP → H2O + (2E)-Octadecenoyl-ACP  (cytosol)
   Genes: FASN
   Evidence: PMID 7567999

8. Fatty Acid Synthase Polyunsaturated Fatty Acid Biosynthesis (MAR02327), EC 2.3.1.85
   H+ + NADPH + (2E)-Octadecenoyl-ACP → NADP+ + Stearoyl-ACP  (cytosol)
   Genes: FASN
   Evidence: PMID 7567999

9. Oleoyl-Acp Hydrolase (MAR02329), EC 2.3.1.85
   H2O + Stearoyl-ACP → [ACP] + H+ + stearate  (cytosol)
   Genes: OLAH
   Evidence: PMID 7567999

10. MAR02177, EC 3.1.2.14, 2.3.1.85
   H2O + tetradecanoyl-[ACP] → [ACP] + H+ + myristic acid  (cytosol)
   Genes: OLAH or FASN Closed in the default model.

11. MAR02182, EC 3.1.2.14, 2.3.1.85
   H2O + hexadecanoyl-[ACP] → [ACP] + H+ + palmitate  (cytosol)
   Genes: OLAH or FASN
   Evidence: PMID 7567999 Closed in the default model.

12. Fas180 (MAR11305), EC 2.7.1.91
   3 H+ + malonyl-CoA + 2 NADPH + palmitate → CO2 + CoA + H2O + 2 NADP+ + stearate  (cytosol)
   Evidence: PMID 22041191 Closed in the default model.

13. MAR02248, EC 3.1.2.14, 2.3.1.85
   H2O + tridecanoyl-[ACP] → [ACP] + H+ + tridecylic acid  (cytosol)
   Genes: OLAH or FASN Closed in the default model.

14. MAR02253, EC 3.1.2.14, 2.3.1.85
   H2O + pentadecanoyl-[ACP] → [ACP] + H+ + pentadecylic acid  (cytosol)
   Genes: OLAH or FASN Closed in the default model.

15. MAR02258, EC 3.1.2.14, 2.3.1.85
   H2O + heptadecanoyl-[ACP] → [ACP] + H+ + margaric acid  (cytosol)
   Genes: OLAH or FASN

16. Fatty Acyl Coenzyme A Desaturase (N-C18:2CoA -> N-C18:3CoA) (MAR00145), EC 1.14.19.1
   H+ + linolenoyl-CoA + NADH + O2 → (6Z,9Z,12Z,15Z)-octadecatetraenoyl-CoA + 2 H2O + NAD+  (cytosol)
   Genes: FADS2

17. Fatty-Acyl Coenzyme A Elongation (N-C20:4CoA) (MAR00745), EC 2.3.1.86
   (6Z,9Z,12Z,15Z)-octadecatetraenoyl-CoA + 5 H+ + malonyl-CoA + 4 NADPH + O2 → (8Z,11Z,14Z,17Z)-eicosatetraenoyl-CoA + CO2 + CoA + 3 H2O + 4 NADP+  (cytosol)
   Genes: ELOVL5 or ELOVL4 or ELOVL6 or ELOVL2
   Evidence: PMID 11138005, 15189125 Closed in the default model.

18. Fatty Acyl Coenzyme A Desaturase (N-C20:4CoA -> N-C20:5CoA) (MAR00186), EC 1.14.19.1
   (8Z,11Z,14Z,17Z)-eicosatetraenoyl-CoA + H+ + NADH + O2 → (5Z,8Z,11Z,14Z,17Z)-eicosapentaenoyl-CoA + 2 H2O + NAD+  (cytosol)
   Genes: FADS1

19. Fatty-Acyl Coenzyme A Elongation (N-C20:5CoA) (MAR00749), EC 2.3.1.86
   (5Z,8Z,11Z,14Z,17Z)-eicosapentaenoyl-CoA + 5 H+ + malonyl-CoA + 4 NADPH + O2 → (7Z,10Z,13Z,16Z,19Z)-docosapentaenoyl-CoA + CO2 + CoA + 3 H2O + 4 NADP+  (cytosol)
   Genes: ELOVL5 or ELOVL4 or ELOVL6 or ELOVL2
   Evidence: PMID 11138005, 15189125 Closed in the default model.

20. Fatty Acyl Coenzyme A Desaturase (N-C18:2CoA -> N-C18:3CoA) (MAR00152), EC 1.14.99.25
   H+ + linoleoyl-CoA + NADH + O2 → gamma-linolenoyl-CoA + 2 H2O + NAD+  (cytosol)
   Genes: FADS2 or FADS1

21. Fatty-Acyl Coenzyme A Elongation (N-C18:3CoA) (MAR00743), EC 2.3.1.86
   gamma-linolenoyl-CoA + 5 H+ + malonyl-CoA + 4 NADPH + O2 → CO2 + CoA + dihomo-gamma-linolenoyl-CoA + 3 H2O + 4 NADP+  (cytosol)
   Genes: ELOVL5 or ELOVL4 or ELOVL6 or ELOVL2
   Evidence: PMID 11138005, 15189125 Closed in the default model.

22. Fatty Acyl Coenzyme A Desaturase (N-C20:3CoA -> N-C20:4CoA) (MAR00181), EC 1.14.19.1
   dihomo-gamma-linolenoyl-CoA + H+ + NADH + O2 → arachidonyl-CoA + 2 H2O + NAD+  (cytosol)
   Genes: FADS1

23. Fatty-Acyl Coenzyme A Elongation (N-C20:4CoA) (MAR00747), EC 2.3.1.86
   arachidonyl-CoA + 5 H+ + malonyl-CoA + 4 NADPH + O2 → (7Z,10Z,13Z,16Z)-docosatetraenoyl-CoA + CO2 + CoA + 3 H2O + 4 NADP+  (cytosol)
   Genes: ELOVL5 or ELOVL4 or ELOVL6 or ELOVL2
   Evidence: PMID 11138005, 15189125 Closed in the default model.

24. Fatty Acyl Coenzyme A Desaturase (N-C22:4CoA -> N-C22:5CoA) (MAR00205), EC 1.14.19.1
   H+ + NADH + O2 + (7Z,10Z,13Z,16Z)-docosatetraenoyl-CoA → (4Z,7Z,10Z,13Z,16Z)-docosapentaenoyl-CoA + 2 H2O + NAD+  (peroxisome) Closed in the default model.

25. Fatty Acyl Coenzyme A Desaturase (N-C22:5CoA -> N-C22:6CoA) (MAR00218), EC 1.14.19.1
   H+ + NADH + O2 + (7Z,10Z,13Z,16Z,19Z)-docosapentaenoyl-CoA → (4Z,7Z,10Z,13Z,16Z,19Z)-docosahexaenoyl-CoA + 2 H2O + NAD+  (peroxisome) Closed in the default model.

26. Fatty Acyl Coenzyme A Synthase (N-C8:0CoA), Lumped Reaction (MAR01036), EC 2.3.1.86
   acetyl-CoA + 9 H+ + 3 malonyl-CoA + 6 NADPH → 3 CO2 + 3 CoA + 3 H2O + 6 NADP+ + octanoyl-CoA  (cytosol)
   Genes: FASN
   Evidence: PMID 11756679, 15507492, 2669958

27. Fatty Acyl Coenzyme A Synthase (N-C10:0CoA) (MAR01012), EC 2.3.1.86
   3 H+ + malonyl-CoA + 2 NADPH + octanoyl-CoA → CO2 + CoA + decanoyl-CoA + H2O + 2 NADP+  (cytosol)
   Evidence: PMID 11756679, 15507492, 2669958 Closed in the default model.

28. Fatty-Acyl Coenzyme A Synthase (N-C12:0CoA) (MAR01019), EC 2.3.1.86
   decanoyl-CoA + 3 H+ + malonyl-CoA + 2 NADPH → CO2 + CoA + H2O + lauroyl-CoA + 2 NADP+  (cytosol)
   Evidence: PMID 11756679, 15507492 Closed in the default model.

29. Fatty-Acyl Coenzyme A Synthase (N-C14:0CoA) (MAR01024), EC 2.3.1.86
   3 H+ + lauroyl-CoA + malonyl-CoA + 2 NADPH → CO2 + CoA + H2O + myristoyl-CoA + 2 NADP+  (cytosol)
   Evidence: PMID 11756679, 15507492, 2669958 Closed in the default model.

30. Fatty-Acyl Coenzyme A Synthase (N-C16:0CoA) (MAR01031), EC 2.3.1.86
   3 H+ + malonyl-CoA + myristoyl-CoA + 2 NADPH → CO2 + CoA + H2O + 2 NADP+ + palmitoyl-CoA  (cytosol)
   Evidence: PMID 11756679, 15507492, 2669958 Closed in the default model.

31. Palmitoyl Coenzyme A Desaturase (N-C16:0CoA -> N-C16:1CoA) (MAR00144), EC 1.14.19.1
   H+ + NADH + O2 + palmitoyl-CoA → 2 H2O + NAD+ + palmitoleoyl-CoA  (cytosol)
   Genes: SCD
   Evidence: PMID 14967823

32. RE3241C (MAR03618), EC 2.3.1.16
   H+ + malonyl-CoA + palmitoleoyl-CoA → CO2 + CoA + 3-Oxo-Cis-9-Octadecenoyl Coenzyme A  (cytosol)
   Genes: ELOVL5 or ELOVL4 or ELOVL6 or ELOVL2
   Evidence: PMID 10970790 Closed in the default model.

33. RE3242C (MAR03620), EC 2.3.1.16
   H+ + NADPH + 3-Oxo-Cis-9-Octadecenoyl Coenzyme A → NADP+ + 3(S)-Hydroxy-Cis-9-Octadecenoyl Coenzyme A  (cytosol)
   Evidence: PMID 10970790 Closed in the default model.

34. RE3243C (MAR03623), EC 4.2.1.17
   3(S)-Hydroxy-Cis-9-Octadecenoyl Coenzyme A → H2O + Trans,Cis-2,9-Octadecadienoyl Coenzyme A  (cytosol)
   Evidence: PMID 10970790, 11567032, 2114179 Closed in the default model.

35. RE3244C (MAR03745), EC 5.1.99.4
   H+ + NADPH + Trans,Cis-2,9-Octadecadienoyl Coenzyme A → NADP+ + oleoyl-CoA  (cytosol)
   Evidence: PMID 10970790 Closed in the default model.

36. Fatty Acyl Coenzyme A Desaturase (N-C18:1CoA -> N-C18:2CoA) (MAR00149), EC 1.14.99.25
   H+ + NADH + O2 + oleoyl-CoA → (6Z,9Z)-octadecadienoyl-CoA + 2 H2O + NAD+  (cytosol)
   Genes: FADS2

37. Fatty-Acyl Coenzyme A Synthase (N-C18:0CoA) (MAR01032), EC 2.3.1.86
   3 H+ + malonyl-CoA + 2 NADPH + palmitoyl-CoA → CO2 + CoA + H2O + 2 NADP+ + stearoyl-CoA  (cytosol)
   Evidence: PMID 11756679, 15507492, 2669958 Closed in the default model.

38. Stearoyl Coenzyme A Desaturase (N-C18:0CoA -> N-C18:1CoA) (MAR00146), EC 1.14.19.1
   H+ + NADH + O2 + stearoyl-CoA → 2 H2O + NAD+ + oleoyl-CoA  (cytosol)
   Genes: SCD
   Evidence: PMID 14967823

39. Stearoyl Coenzyme A Desaturase (N-C18:0CoA -> N-C18:1CoA) (MAR00147), EC 1.14.19.1
   H+ + NADH + O2 + stearoyl-CoA → 2 H2O + NAD+ + 11-Octadecenoyl Coenzyme A  (cytosol)
   Genes: SCD
   Evidence: PMID 14967823

40. Fatty Acyl Coenzyme A Desaturase (N-C18:1CoA -> N-C18:2CoA) (MAR00150), EC 1.14.19.1
   H+ + NADH + O2 + 11-Octadecenoyl Coenzyme A → (6Z,9Z)-octadecadienoyl-CoA + 2 H2O + NAD+  (cytosol)
   Genes: FADS2

41. Stearoyl Coenzyme A Desaturase (N-C18:0CoA -> N-C18:1CoA) (MAR00148), EC 1.14.19.1
   H+ + NADH + O2 + stearoyl-CoA → (2E)-octadecenoyl-CoA + 2 H2O + NAD+  (cytosol)
   Genes: SCD
   Evidence: PMID 14967823

42. Fatty Acyl Coenzyme A Desaturase (N-C18:1CoA -> N-C18:2CoA) (MAR00151), EC 1.14.99.25
   (2E)-octadecenoyl-CoA + H+ + NADH + O2 → (6Z,9Z)-octadecadienoyl-CoA + 2 H2O + NAD+  (cytosol)
   Genes: FADS2

43. Desaturation of Myristic Acid to 9-Tetradecenoic Acid (MAR09938), EC 1.14.19.1
   H+ + myristoyl-CoA + NADH + O2 → 2 H2O + NAD+ + Tetradecenoyl Coenzyme A (N-C14:1)  (cytosol)
   Genes: FADS2

44. B-Ketoacyl Synthetase (Palmitate, N-C16:0) (MAR01471), EC 2.3.1.85
   acetyl-CoA + 20 H+ + 7 malonyl-CoA + 14 NADPH → 7 CO2 + 8 CoA + 6 H2O + 14 NADP+ + palmitate  (cytosol)
   Evidence: PMID 11756679, 15507492, 2669958 Closed in the default model.

45. (3R)-3-Hydroxytetradecanoyl-[Acyl-Carrier-Protein]:NADP+ Oxidoreductase Fatty Acid Biosynthesis (MAR02185), EC 2.3.1.85
   HMA + NADP+ → 3-oxotetradecanoyl-[ACP] + H+ + NADPH  (cytosol)
   Genes: FASN
   Evidence: PMID 11750882, 4452359, 6137188, 7567999, 7834997, 8962082

46. RE0569E (MAR02494)
   H+ + malonyl-CoA + eicosanoyl-CoA → CO2 + CoA + 3-oxodocosanoyl-CoA  (extracellular)
   Genes: LOXL2
   Evidence: PMID 10479480

47. RE3241R (MAR03619), EC 2.3.1.16
   H+ + malonyl-CoA + palmitoleoyl-CoA → CO2 + CoA + 3-Oxo-Cis-9-Octadecenoyl Coenzyme A  (endoplasmic reticulum)
   Genes: ELOVL5 or ELOVL1 or ELOVL6 or ELOVL2
   Evidence: PMID 10970790

48. RE3242R (MAR03621), EC 4.2.1.17
   H+ + NADPH + 3-Oxo-Cis-9-Octadecenoyl Coenzyme A ⇌ NADP+ + 3(S)-Hydroxy-Cis-9-Octadecenoyl Coenzyme A  (endoplasmic reticulum)
   Genes: ELOVL1
   Evidence: PMID 10970790

49. RE3243R (MAR03624), EC 4.2.1.17
   3(S)-Hydroxy-Cis-9-Octadecenoyl Coenzyme A ⇌ H2O + Trans,Cis-2,9-Octadecadienoyl Coenzyme A  (endoplasmic reticulum)
   Genes: ELOVL1
   Evidence: PMID 10970790, 11567032, 2114179

50. RE3244R (MAR03749)
   H+ + NADPH + Trans,Cis-2,9-Octadecadienoyl Coenzyme A ⇌ NADP+ + oleoyl-CoA  (endoplasmic reticulum)
   Genes: ELOVL1
   Evidence: PMID 10970790

51. RE3224R (MAR03604)
   H+ + malonyl-CoA + oleoyl-CoA → CO2 + CoA + 3-oxo-11-cis-eicosenoyl-CoA  (endoplasmic reticulum)
   Genes: ELOVL5 or ELOVL1 or ELOVL6 or ELOVL2
   Evidence: PMID 10970790

52. RE3227R (MAR03607)
   H+ + NADPH + 3-oxo-11-cis-eicosenoyl-CoA ⇌ NADP+ + 3(S)-hydroxy-11-cis-eicosenoyl-CoA  (endoplasmic reticulum)
   Genes: ELOVL1
   Evidence: PMID 10970790

53. RE3228R (MAR03608)
   3(S)-hydroxy-11-cis-eicosenoyl-CoA ⇌ H2O + trans,cis-2,11-eicosadienoyl-CoA  (endoplasmic reticulum)
   Genes: ELOVL1
   Evidence: PMID 10970790

54. RE3229R (MAR03609)
   H+ + NADPH + trans,cis-2,11-eicosadienoyl-CoA ⇌ (11Z)-eicosenoyl-CoA + NADP+  (endoplasmic reticulum)
   Genes: ELOVL1
   Evidence: PMID 10970790

55. RE3225R (MAR03605)
   (11Z)-eicosenoyl-CoA + H+ + malonyl-CoA → CO2 + CoA + 3-oxo-13cis-docosenoyl-CoA  (endoplasmic reticulum)
   Genes: ELOVL5 or ELOVL1 or ELOVL6 or ELOVL2
   Evidence: PMID 10970790

56. RE3230R (MAR03610)
   H+ + NADPH + 3-oxo-13cis-docosenoyl-CoA ⇌ NADP+ + 3(S)-hydroxy-13-cis-docosenoyl-CoA  (endoplasmic reticulum)
   Genes: ELOVL1
   Evidence: PMID 10970790

57. RE3231R (MAR03611)
   3(S)-hydroxy-13-cis-docosenoyl-CoA ⇌ H2O + trans,cis-2,13-docosadienoyl-CoA  (endoplasmic reticulum)
   Genes: ELOVL1
   Evidence: PMID 10970790

58. RE3232R (MAR03612)
   H+ + NADPH + trans,cis-2,13-docosadienoyl-CoA ⇌ (13Z)-docosenoyl-CoA + NADP+  (endoplasmic reticulum)
   Genes: ELOVL1
   Evidence: PMID 10970790

59. RE3226R (MAR03606)
   (13Z)-docosenoyl-CoA + H+ + malonyl-CoA → CO2 + CoA + 3-oxo-cis-15-tetracosaenoyl-CoA  (endoplasmic reticulum)
   Genes: ELOVL5 or ELOVL1 or ELOVL6 or ELOVL2
   Evidence: PMID 10970790

60. RE3234R (MAR03615), EC 1.1.1.35
   H+ + NADPH + 3-oxo-cis-15-tetracosaenoyl-CoA ⇌ NADP+ + 3(S)-hydroxy-cis-15-tetracosaenoyl-CoA  (endoplasmic reticulum)
   Genes: ELOVL1
   Evidence: PMID 10970790

61. RE3235R (MAR03616), EC 1.1.1.35
   3(S)-hydroxy-cis-15-tetracosaenoyl-CoA ⇌ H2O + trans,cis-2,15-tetracosadienoyl-CoA  (endoplasmic reticulum)
   Genes: ELOVL1
   Evidence: PMID 10970790

62. RE3236R (MAR03617)
   H+ + NADPH + trans,cis-2,15-tetracosadienoyl-CoA ⇌ (15Z)-tetracosenoyl-CoA + NADP+  (endoplasmic reticulum)
   Genes: ELOVL1
   Evidence: PMID 10970790

Genes: ACOT7, ACOT2, PPT1, BAAT, ACOT4, ACOT1, ACOT6, PPT2, EGFL8, FASN, MCAT, OLAH, SCD, FADS2, FADS1, ELOVL5, ELOVL4, ELOVL6, ELOVL2, OXSM, LOXL2, ELOVL1